KBase model GCF_000196255.1: Transport, Vacuolar
Organism: Photobacterium profundum SS9
3 reactions and 8 genes.
The model file names no subsystems; reactions are grouped by the subsystem or pathway that their identifiers have in BiGG, VMH, KEGG or MetaCyc, so a group may be only a fragment of its pathway.

1. H2Ot5
   H2O [cytosol] -> H2O [extracellular space]

2. GLUt2
   L-Glutamate [extracellular space] + H+ [extracellular space] <-> L-Glutamate [cytosol] + H+ [cytosol]
   Genes: PBPR_RS12670 and PBPR_RS02915 and PBPR_RS07540 and PBPR_RS05910

3. L-lysine transport out via proton antiport reversible
   L-Lysine [cytosol] + H+ [extracellular space] <-> L-Lysine [extracellular space] + H+ [cytosol]
   Genes: PBPR_RS19960 and PBPR_RS01535 and PBPR_RS15905 and PBPR_RS18730